metaCycRxns (SysBioChalmers/RAVEN): 3,6-anhydro-alpha-L-galactopyranose degradation
Organism: an organism or community that the file does not name
7 reactions.

1. 2-Dehydro-3-deoxy-D-gluconate:NAD+ 5-oxidoreductase, EC 1.1.1.127
   2-keto-3-deoxygluconate + NAD <-> 2,5-Diketo-3-deoxy-D-gluconate + NADH + H+

2. RXN-15999
   (1R,3R,4S,5S,8R)-2,6-dioxabicyclo[3.2.1]octane-3,4,8-triol <-> (2S)-2-[(2R,3R,4S)-3,4-dihydroxyoxolan-2-yl]-2-hydroxyacetaldehyde

3. RXN-15892
   (2S)-2-[(2R,3R,4S)-3,4-dihydroxyoxolan-2-yl]-2-hydroxyacetaldehyde + NAD(P)+ + H2O -> 3,6-anhydro-L-galactonate + NADH-P-OR-NOP + 2 H+
   Evidence: PMID 25156229

4. RXN-15893, EC 5.5.1.25
   3,6-anhydro-L-galactonate -> 2-Dehydro-3-deoxy-L-galactonate

5. RXN-16964, EC 1.1.1.389
   2-Dehydro-3-deoxy-L-galactonate + NAD -> 2,5-Diketo-3-deoxy-D-gluconate + NADH + H+

6. ATP:2-dehydro-3-deoxy-D-gluconate 6-phosphotransferase, EC 2.7.1.178, 2.7.1.45
   2-keto-3-deoxygluconate + ATP -> 2-Keto-3-deoxy-6-phosphogluconate + ADP + H+

7. 2-dehydro-3-deoxy-D-gluconate-6-phosphate, EC 4.1.2.55, 4.1.2.14
   2-Keto-3-deoxy-6-phosphogluconate -> Glyceraldehyde3-phosphate + Pyruvate